SRR9206068.asm1 (Gibbons-Lab/2021_microbiome_course_data): Purine and Pyrimidine Biosynthesis
Organism: an organism or community that the file does not name
28 reactions and 32 genes.
The model file names no subsystems; reactions are grouped by the subsystem or pathway that their identifiers have in BiGG, VMH, KEGG or MetaCyc, so a group may be only a fragment of its pathway.

reaction | equation | compartment | EC | gene rule | PMID
ADSS: Adenylosuccinate synthase | L-Aspartate + GTP + IMP => N6-(1,2-Dicarboxyethyl)-AMP + GDP + 2 H+ + Phosphate | cytosol | 6.3.4.4 | k141_42_69 | -
ADSL1r: Adenylsuccinate lyase | N6-(1,2-Dicarboxyethyl)-AMP <=> AMP + Fumarate | cytosol | 4.3.2.2 | k141_50_2 | -
ADSL2r: Adenylosuccinate lyase | (S)-2-[5-Amino-1-(5-phospho-D-ribosyl)imidazole-4-carboxamido]succinate <=> 5-Amino-1-(5-Phospho-D-ribosyl)imidazole-4-carboxamide + Fumarate | cytosol | 4.3.2.2 | k141_50_2 | -
AICART: Phosphoribosylaminoimidazolecarboxamide formyltransferase | 10-Formyltetrahydrofolate + 5-Amino-1-(5-Phospho-D-ribosyl)imidazole-4-carboxamide <=> 5-Formamido-1-(5-phospho-D-ribosyl)imidazole-4-carboxamide + 5,6,7,8-Tetrahydrofolate | cytosol | 2.1.2.3 | k141_43_63 or k141_62_32 | -
IMPC: IMP cyclohydrolase | H2O + IMP <=> 5-Formamido-1-(5-phospho-D-ribosyl)imidazole-4-carboxamide | cytosol | 2.1.2.3, 3.5.4.10 | k141_43_63 or k141_62_32 | -
GARFT: Phosphoribosylglycinamide formyltransferase | 10-Formyltetrahydrofolate + N1-(5-Phospho-D-ribosyl)glycinamide <=> N2-Formyl-N1-(5-phospho-D-ribosyl)glycinamide + H+ + 5,6,7,8-Tetrahydrofolate | cytosol | 2.1.2.2 | k141_43_536 or k141_56_155 or k141_5_25 | -
PRFGS: Phosphoribosylformylglycinamidine synthase | ATP + N2-Formyl-N1-(5-phospho-D-ribosyl)glycinamide + L-Glutamine + H2O => ADP + 2-(Formamido)-N1-(5-phospho-D-ribosyl)acetamidine + L-Glutamate + 2 H+ + Phosphate | cytosol | 6.3.5.3 | k141_15_393 | -
PRAIS: Phosphoribosylaminoimidazole synthase | ATP + 2-(Formamido)-N1-(5-phospho-D-ribosyl)acetamidine => ADP + 5-amino-1-(5-phospho-D-ribosyl)imidazole + H+ + Phosphate | cytosol | 6.3.3.1 | k141_5_25 | -
AIRC2: Phosphoribosylaminoimidazole carboxylase | 5-amino-1-(5-phospho-D-ribosyl)imidazole + ATP + Bicarbonate => 5-phosphoribosyl-5-carboxyaminoimidazole + ADP + H+ + Phosphate | cytosol | 6.3.4.18 | k141_38_30 or k141_43_536 | -
AIRC3: Phosphoribosylaminoimidazole carboxylase (mutase rxn) | 5-amino-1-(5-phospho-D-ribosyl)imidazole-4-carboxylate <=> 5-phosphoribosyl-5-carboxyaminoimidazole | cytosol | 5.4.99.18 | k141_38_30 | -
DHORDfum: Fumarate dependent DHORD | (S)-Dihydroorotate + Fumarate => Orotate + Succinate | cytosol | 1.3.98.1 | k141_15_71 or k141_43_293 or k141_43_545 | -
ORPT: Orotate phosphoribosyltransferase | Orotidine 5'-phosphate + Diphosphate <=> Orotate + 5-Phospho-alpha-D-ribose 1-diphosphate | cytosol | 2.4.2.10 | k141_27_344 | -
GLUPRT: Glutamine phosphoribosyldiphosphate amidotransferase | L-Glutamine + H2O + 5-Phospho-alpha-D-ribose 1-diphosphate => L-Glutamate + Diphosphate + 5-Phospho-beta-D-ribosylamine | cytosol | 2.4.2.14 | k141_22_70 or k141_43_95 | -
PRAGSr: Phosphoribosylglycinamide synthase | ATP + Glycine + 5-Phospho-beta-D-ribosylamine <=> ADP + N1-(5-Phospho-D-ribosyl)glycinamide + H+ + Phosphate | cytosol | 6.3.4.13 | k141_5_25 | -
GART: GAR transformylase-T | ATP + Formate + N1-(5-Phospho-D-ribosyl)glycinamide => ADP + N2-Formyl-N1-(5-phospho-D-ribosyl)glycinamide + H+ + Phosphate | cytosol | 2.1.2.- | k141_43_536 or k141_56_155 | -
ASPCT: Aspartate carbamoyltransferase | L-Aspartate + Carbamoyl phosphate => N-Carbamoyl-L-aspartate + H+ + Phosphate | cytosol | 2.1.3.2 | k141_43_499 or k141_43_97 or (k141_15_205 and k141_43_499) or (k141_43_499 and k141_43_500) | -
DHORTS: Dihydroorotase | (S)-Dihydroorotate + H2O <=> N-Carbamoyl-L-aspartate + H+ | cytosol | 3.5.2.3 | k141_15_1 or k141_15_205 or k141_43_97 | -
CTPS2: CTP synthase (glutamine) | ATP + L-Glutamine + H2O + UTP => ADP + CTP + L-Glutamate + 2 H+ + Phosphate | cytosol | 6.3.4.2 | k141_43_131 | -
DHORD2: Dihydoorotic acid dehydrogenase (quinone8) | (S)-Dihydroorotate + Ubiquinone-8 => Orotate + Ubiquinol-8 | cytosol | - | k141_43_294 or k141_43_545 or (k141_43_293 and k141_43_294) | -
DHORD5: Dihydroorotic acid (menaquinone-8) | (S)-Dihydroorotate + Menaquinone 8 => Menaquinol 8 + Orotate | cytosol | - | k141_43_545 or (k141_43_293 and k141_43_294) | -
DHORDi: Dihydoorotic acid dehydrogenase  irreversible | (S)-Dihydroorotate + O2 => Hydrogen peroxide + Orotate | cytosol | 1.3.99.11 | k141_43_293 or (k141_43_293 and k141_43_294) | -
IMPD: IMP dehydrogenase | H2O + IMP + NAD+ => H+ + NADH + Xanthosine 5'-phosphate | cytosol | 1.1.1.205 | k141_40_93 or k141_50_54 | -
GMPS: GMP synthase | ATP + Ammonium + Xanthosine 5'-phosphate => AMP + GMP + 2 H+ + Diphosphate | cytosol | 6.3.5.2 | k141_12_135 or k141_15_133 | -
GK2: Guanylate kinase  GMPdATP | DATP + GMP <=> DADP + GDP | cytosol | 2.7.4.8 | k141_40_243 | -
GMPS2: GMP synthase | ATP + L-Glutamine + H2O + Xanthosine 5'-phosphate => AMP + L-Glutamate + GMP + 2 H+ + Diphosphate | cytosol | 6.3.5.2 | k141_12_135 or k141_15_133 | -
OMPDC: Orotidine-5'-phosphate decarboxylase | H+ + Orotidine 5'-phosphate => CO2 + UMP | cytosol | 4.1.1.23 | k141_13_13 | -
PRASCSi: Phosphoribosylaminoimidazolesuccinocarboxamide synthase | 5-amino-1-(5-phospho-D-ribosyl)imidazole-4-carboxylate + L-Aspartate + ATP => (S)-2-[5-Amino-1-(5-phospho-D-ribosyl)imidazole-4-carboxamido]succinate + ADP + H+ + Phosphate | cytosol | 6.3.2.6 | k141_13_21 | -
YUMPS: YUMP synthetase | Alpha-D-Ribose 5-phosphate + Uracil <=> H2O + Pseudouridine 5 phosphate | cytosol | - | k141_9_22 or (k141_18_1 and k141_27_364) | -